# Phenylalanine metabolism - Enterobacter sp. JJBC
KEGG pathway entj00360
Organism: Enterobacter sp. JJBC (Prokaryotes > Bacteria > Enterobacteria > Enterobacter)
The steps and any description are KEGG's general ones. This genome's genes are matched to them by orthology.
Only part of this genome's gene assignments is listed here.
Class: Metabolism > Amino acid metabolism

Phenylacetate degradation, phenylaxetate => acetyl-CoA/succinyl-CoA (module M00878, partly present)
(1) Phenylacetic acid => Phenylacetyl-CoA. ATP + Phenylacetic acid + CoA <=> AMP + Diphosphate + Phenylacetyl-CoA (R02539, EC 6.2.1.30). Catalysed by phenylacetate-CoA ligase: paaK (RY075_11125).
(2) Phenylacetyl-CoA => 2-(1,2-Epoxy-1,2-dihydrophenyl)acetyl-CoA. Phenylacetyl-CoA + Oxygen + NADPH + H+ <=> 2-(1,2-Epoxy-1,2-dihydrophenyl)acetyl-CoA + H2O + NADP+ (R09838, EC 1.14.13.149). Catalysed by ring-1,2-phenylacetyl-CoA epoxidase subunit PaaA: paaA (RY075_11075); ring-1,2-phenylacetyl-CoA epoxidase subunit PaaB: paaB (RY075_11080); ring-1,2-phenylacetyl-CoA epoxidase subunit PaaC: paaC (RY075_11085); ring-1,2-phenylacetyl-CoA epoxidase subunit PaaD: paaD (RY075_11090); ring-1,2-phenylacetyl-CoA epoxidase subunit PaaE: paaE (RY075_11095).
(3) 2-(1,2-Epoxy-1,2-dihydrophenyl)acetyl-CoA <=> 2-Oxepin-2(3H)-ylideneacetyl-CoA (R09837, EC 5.3.3.18). Catalysed by 2-(1,2-epoxy-1,2-dihydrophenyl)acetyl-CoA isomerase: paaG (RY075_11105).
(4) 2-Oxepin-2(3H)-ylideneacetyl-CoA => 3-Oxo-5,6-dehydrosuberyl-CoA semialdehyde. Reaction R09836.
(5) 3-Oxo-5,6-dehydrosuberyl-CoA semialdehyde => 3-Oxo-5,6-dehydrosuberyl-CoA. Reaction R09820.
(6) 3-Oxo-5,6-dehydrosuberyl-CoA => 5-Carboxy-2-pentenoyl-CoA. 3-Oxo-5,6-dehydrosuberyl-CoA + CoA <=> 5-Carboxy-2-pentenoyl-CoA + Acetyl-CoA (R09839, EC 2.3.1.223). Catalysed by 3-oxo-5,6-didehydrosuberyl-CoA/3-oxoadipyl-CoA thiolase: pcaF (RY075_11120); 2-(1,2-epoxy-1,2-dihydrophenyl)acetyl-CoA isomerase: paaG.
(7) 5-Carboxy-2-pentenoyl-CoA => (3S)-3-Hydroxyadipyl-CoA. 5-Carboxy-2-pentenoyl-CoA + H2O <=> (3S)-3-Hydroxyadipyl-CoA (R06942, EC 4.2.1.17). Catalysed by enoyl-CoA hydratase: paaF (RY075_11100).
(8) (3S)-3-Hydroxyadipyl-CoA => 3-Oxoadipyl-CoA. Reaction R06941.
(9) 3-Oxoadipyl-CoA => Succinyl-CoA. Succinyl-CoA + Acetyl-CoA <=> CoA + 3-Oxoadipyl-CoA (R00829, EC 2.3.1.174). Catalysed by 3-oxo-5,6-didehydrosuberyl-CoA/3-oxoadipyl-CoA thiolase: pcaF.

Further reactions
  Phenylacetyl-CoA => Phenylacetic acid. Phenylacetyl-CoA + H2O <=> Phenylacetic acid + CoA (R09840, EC 3.1.2.-). Catalysed by acyl-CoA thioesterase: paaI (RY075_11115).
  Phenylpyruvate <=> L-Phenylalanine. L-Phenylalanine + 2-Oxoglutarate <=> Phenylpyruvate + L-Glutamate (R00694, EC 2.6.1.57, 2.6.1.9). Catalysed by histidinol-phosphate aminotransferase: hisC (RY075_14900); aromatic-amino-acid transaminase: tyrB (RY075_01635).
  L-Phenylalanine => N-Acetyl-L-phenylalanine. Acetyl-CoA + L-Phenylalanine <=> CoA + N-Acetyl-L-phenylalanine (R00693, EC 2.3.1.53). Catalysed by L-phenylalanine/L-methionine N-acetyltransferase: yhhY (RY075_21655).
  L-Phenylalanine => 2-Phenylacetamide. L-Phenylalanine + Oxygen <=> 2-Phenylacetamide + CO2 (R00698, EC 1.11.1.21). Catalysed by catalase-peroxidase: katG (RY075_22575).
  Phenethylamine <=> Phenylacetaldehyde. Phenethylamine + Oxygen + H2O <=> Phenylacetaldehyde + Ammonia + Hydrogen peroxide (R02613, EC 1.4.3.21). Catalysed by primary-amine oxidase: tynA (RY075_11065).
